One subsystem of Path2Models BMID000000141652, a genome-scale metabolic model of Nitrobacter hamburgensis (strain X14 / DSM 10229): 6 reactions and 3 genes.
The model assigns no subsystems; reactions are grouped by the KEGG pathway of their KEGG reaction, so a group may be only a fragment of its pathway. Arrows are two-way because the pipeline did not curate directions.

- H2O + 3-Hydroxy-5,9,17-trioxo-4,5:9,10-disecoandrosta-1(10),2-dien-4-oate ⇌ H(+) + 2-Hydroxy-cis-hex-2,4-dienoate + 9,17-dioxo-1,2,3,4,10,19-hexanorandrostan-5-oate in the intracellular. 4,5:9,10-diseco-3-hydroxy-5,9,17-trioxoandrosta-1(10),2-diene-4-oate hydrolase ( (2Z,4Z)-2-hydroxyhexa-2,4-dienoate-forming) (EC 3.7.1.17), no gene assigned.
- H(+) + 3-Hydroxy-5,9,17-trioxo-4,5:9,10-disecoandrosta-1(10),2-dien-4-oate ⇌ 3,4-dihydroxy-9,10-secoandrosta-1,3,5(10)-triene-9,17-dione + dioxygen in the intracellular. 3,4-Dihydroxy-9,10-secoandrosta-1,3,5(10)-triene-9,17-dione:oxygen 4,5-oxidoreductase (decyclizing) (EC 1.13.11.25), no gene assigned.
- H(+) + H2O + 3,4-dihydroxy-9,10-secoandrosta-1,3,5(10)-triene-9,17-dione + flavin mononucleotide ⇌ FMNH2 + dioxygen + 3-hydroxy-9,10-secoandrosta-1,3,5(10)-triene-9,17-dione in the intracellular. 3-hydroxy-9,10-secoandrosta-1,3,5(10)-triene-9,17-dione,FMNH2:oxygen oxidoreductase (EC 1.14.14.12), encoded by Nham_3406 or MetaCyc_GHP7_3460_MONOMER.
- 3-hydroxy-9,10-secoandrosta-1,3,5(10)-triene-9,17-dione ⇌ 9alpha-hydroxyandrosta-1,4-diene-3,17-dione in the intracellular. R09885, no gene assigned.
- H2O + 9alpha-hydroxyandrosta-1,4-diene-3,17-dione + NAD(+) ⇌ H(+) + NADH(2-) + androsta-1,4-diene-3,17-dione + dioxygen in the intracellular. androsta-1,4-diene-3,17-dione,NADH:oxygen oxidoreductase (9alpha-hydroxylating) (EC 1.14.13.142), encoded by MetaCyc_GHP7_951_MONOMER.
- androstenedione + an oxidized electron acceptor ⇌ AH2 + androsta-1,4-diene-3,17-dione in the intracellular. androstenedione:acceptor Delta1-oxidoreductase (EC 1.3.99.4), no gene assigned.

Genes: Nham_3406, MetaCyc_GHP7_3460_MONOMER, MetaCyc_GHP7_951_MONOMER

Subsystem: Steroid degradation